Phenylalanine, tyrosine and tryptophan biosynthesis in Clostridium botulinum A2 str. Kyoto
Subsystem of 536232.3 (emmamglass/PATHGENN), a genome-scale metabolic model of Clostridium botulinum A2 str. Kyoto. It holds 11 reactions and 18 genes.
The model file names no subsystems; reactions are grouped by the subsystem or pathway that their identifiers have in BiGG, VMH, KEGG or MetaCyc, so a group may be only a fragment of its pathway.
The model names genes by KEGG entries, such as eae:EAE_01295. These are probably homologs, not this organism's own genes.

1. L-Arogenate hydro-lyase (decarboxylating), EC 4.2.1.51, 4.2.1.91
   Pretyrosine + H+ => H2O + CO2 + L-Phenylalanine  (cytosol)
   Genes: eae:EAE_01295 or bro:BRAD285_3567 or ean:Eab7_1174 or bfd:NCTC4823_02427 or apm:HIMB5_00007260

2. Shikimate 5-Dehydrogenase, EC 1.1.1.25, 1.1.1.282
   Shikimate + NADP <=> NADPH + H+ + 3-Dehydroshikimate  (cytosol)
   Genes: puv:PUV_21100 or ptp:RCA23_c30470 or cbo:CBO2540

3. 3-DEHYDROQUINATE-DEHYDRATASE-RXN, EC 4.2.1.10
   5-Dehydroquinate <=> 3-Dehydroshikimate + H2O  (cytosol)
   Genes: cby:CLM_2115 or puv:PUV_21100

4. Dahpsyn-Rxn.N, EC 2.5.1.54, 4.1.2.15
   H2O + Phosphoenolpyruvate + D-Erythrose4-phosphate => DAHP + Phosphate  (cytosol)
   Genes: cbo:CBO1472

5. 3-Dehydroquinate-Synthase-Rxn.D, EC 4.2.3.4
   DAHP => Phosphate + 5-Dehydroquinate  (cytosol)
   Genes: cby:CLM_2357 or cbo:CBO1470

6. L-arogenate:2-oxoglutarate aminotransferase, EC 2.6.1.57, 2.6.1.78
   Oxaloacetate + Pretyrosine <=> L-Aspartate + Prephenate  (cytosol)
   Genes: mdv:C5Q96_00430

7. Prephenate Dehydratase, EC 4.2.1.51, 4.2.1.91
   H+ + Prephenate => H2O + CO2 + Phenylpyruvate  (cytosol)
   Genes: eae:EAE_01295 or bro:BRAD285_3567 or ean:Eab7_1174 or bfd:NCTC4823_02427 or apm:HIMB5_00007260

8. ATP:shikimate 3-phosphotransferase, EC 2.7.1.71
   ATP + Shikimate <=> ADP + H+ + 3-phosphoshikimate  (cytosol)
   Genes: cby:CLM_2116

9. 3-Phosphoshikimate 1-Carboxyvinyltransferase, EC 2.5.1.19
   3-phosphoshikimate + Phosphoenolpyruvate => 5-O--1-Carboxyvinyl-3-phosphoshikimate + Phosphate  (cytosol)
   Genes: cby:CLM_1710

10. Chorismate Synthase, EC 4.2.3.5
   5-O--1-Carboxyvinyl-3-phosphoshikimate => Phosphate + Chorismate  (cytosol)
   Genes: cby:CLM_3412

11. Chorismate Mutase, EC 5.4.99.5
   Chorismate => Prephenate  (cytosol)
   Genes: cbo:CBO3010 or cby:CLM_1966

Genes: cbo:CBO3010, cby:CLM_1966, eae:EAE_01295, bro:BRAD285_3567, ean:Eab7_1174, bfd:NCTC4823_02427, apm:HIMB5_00007260, cby:CLM_2115, puv:PUV_21100, ptp:RCA23_c30470, cbo:CBO2540, cbo:CBO1472, cby:CLM_2357, cbo:CBO1470, cby:CLM_1710, mdv:C5Q96_00430, cby:CLM_2116, cby:CLM_3412